Alanine, aspartate and glutamate metabolism in Lactiplantibacillus plantarum
Subsystem of Lactobacillus plantarum strain Nizo2494 (Tjmoutinho/Lactobacillus), a genome-scale metabolic model of Lactiplantibacillus plantarum. It holds 14 reactions and 21 genes.
The model file names no subsystems; reactions are grouped by the subsystem or pathway that their identifiers have in BiGG, VMH, KEGG or MetaCyc, so a group may be only a fragment of its pathway.

1. Succinate-semialdehyde:NADP+ oxidoreductase, EC 1.2.1.16, 1.2.1.79
   H2O + NADP + 4-Oxobutanoate -> NADPH + Succinate + 2 H+  (cytosol)
   Genes: 1590_._205_._peg_._2641

2. N-Acetyl-L-aspartate amidohydrolase, EC 3.5.1.15
   H2O + N-Acetyl-L-aspartate <-> Acetate + L-Aspartate  (cytosol)
   Genes: 1590_._205_._peg_._2563

3. L-aspartate:L-glutamine amido-ligase (AMP-forming), EC 6.3.5.4
   H2O + ATP + L-Aspartate + L-Glutamine -> PPi + AMP + L-Glutamate + 2 H+ + L-Asparagine  (cytosol)
   Genes: 1590_._205_._peg_._2128 or 1590_._205_._peg_._2943

4. L-Glutamate:ammonia ligase (ADP-forming), EC 6.3.1.2
   ATP + NH3 + L-Glutamate -> ADP + Phosphate + L-Glutamine + H+  (cytosol)
   Genes: 1590_._205_._peg_._208

5. L-Glutamate:NADP+ oxidoreductase (deaminating), EC 1.4.1.3, 1.4.1.4
   H2O + NADP + L-Glutamate <-> NADPH + NH3 + 2-Oxoglutarate + H+  (cytosol)
   Genes: 1590_._205_._peg_._701

6. L-Aspartate:2-oxoglutarate aminotransferase, EC 2.6.1.1
   2-Oxoglutarate + L-Aspartate <-> L-Glutamate + Oxaloacetate  (cytosol)
   Genes: 1590_._205_._peg_._1174 or 1590_._205_._peg_._2507 or 1590_._205_._peg_._2508 or 1590_._205_._peg_._335 or 1590_._205_._peg_._337 or 1590_._205_._peg_._63 or 1590_._205_._peg_._964

7. L-glutamate 1-carboxy-lyase (4-aminobutanoate-forming), EC 4.1.1.15
   L-Glutamate + H+ -> CO2 + GABA  (cytosol)
   Genes: 1590_._205_._peg_._1725 or 1590_._205_._peg_._1726

8. L-Asparagine amidohydrolase, EC 3.5.1.1, 3.5.1.38
   H2O + L-Asparagine -> NH3 + L-Aspartate  (cytosol)
   Genes: 1590_._205_._peg_._2462

9. L-Aspartate:ammonia ligase (AMP-forming), EC 6.3.1.1, 6.3.5.4
   ATP + NH3 + L-Aspartate -> PPi + AMP + 2 H+ + L-Asparagine  (cytosol)
   Genes: 1590_._205_._peg_._2964

10. L-Citrulline:L-aspartate ligase (AMP-forming), EC 6.3.4.5
   ATP + L-Aspartate + Citrulline <-> PPi + AMP + 2 H+ + L-Argininosuccinate  (cytosol)
   Genes: 1590_._205_._peg_._3095

11. 2-(Nomega-L-arginino)succinate arginine-lyase (fumarate-forming), EC 4.3.2.1
   L-Argininosuccinate <-> L-Arginine + Fumarate  (cytosol)
   Genes: 1590_._205_._peg_._3096

12. L-Aspartate ammonia-lyase, EC 3.5.1.38, 4.3.1.1
   L-Aspartate <-> NH3 + Fumarate  (cytosol)
   Genes: 1590_._205_._peg_._2044

13. Succinate-semialdehyde:NAD+ oxidoreductase, EC 1.2.1.16, 1.2.1.24
   H2O + NAD + 4-Oxobutanoate -> NADH + Succinate + 2 H+  (cytosol)
   Genes: 1590_._205_._peg_._2641

14. Carbon-dioxide:ammonia ligase (ADP-forming,carbamate-phosphorylating), EC 6.3.4.16, 6.3.4.16-
   H2O + 2 ATP + CO2 + NH3 <-> 2 ADP + Phosphate + 3 H+ + Carbamoylphosphate  (cytosol)
   Genes: 1590_._205_._peg_._3178